YL58 (AGStecher/OMM12-Resource): long-chain fatty acid activation
Organism: Blautia producta
33 reactions.

1. Butanoate:CoA ligase (AMP-forming), EC 6.2.1.3
   ATP + CoA + Butyrate -> PPi + H+ + AMP + Butyryl-CoA  (cytosol)

2. Palmitate:CoA ligase (AMP-forming), EC 6.2.1.3
   ATP + CoA + Palmitate -> PPi + H+ + AMP + Palmitoyl-CoA  (cytosol)

3. FACOAL140(ISO), EC 6.2.1.3
   ATP + CoA + fa1 -> PPi + AMP + fa1coa  (cytosol)

4. FACOAL150(anteiso), EC 6.2.1.3
   ATP + CoA + fa4 -> PPi + AMP + fa4coa  (cytosol)

5. FACOAL150(ISO), EC 6.2.1.3
   ATP + CoA + fa3 -> PPi + AMP + fa3coa  (cytosol)

6. FACOAL160(ISO), EC 6.2.1.3
   ATP + CoA + fa6 -> PPi + AMP + fa6coa  (cytosol)

7. FACOAL170(anteiso), EC 6.2.1.3
   ATP + CoA + fa12 -> PPi + AMP + fa12coa  (cytosol)

8. FACOAL170(ISO), EC 6.2.1.3
   ATP + CoA + fa11 -> PPi + AMP + fa11coa  (cytosol)

9. acyl-coenzyme A ligase, EC 6.2.1.3
   ATP + CoA + Myristic acid -> PPi + H+ + AMP + Myristoyl-CoA  (cytosol)

10. fatty-acid-CoA ligase (decanoate transport via vectoral Co-A coupling), EC 6.2.1.3
   ATP [cytosol] + CoA [cytosol] + H+ [extracellular space] + Decanoate [extracellular space] -> PPi [cytosol] + 2 H+ [cytosol] + AMP [cytosol] + Decanoyl-CoA [cytosol]

11. fatty-acid-CoA ligase (dodecanoate transport via vectoral Co-A coupling), EC 6.2.1.3
   ATP [cytosol] + CoA [cytosol] + H+ [extracellular space] + ddca [extracellular space] -> PPi [cytosol] + 2 H+ [cytosol] + AMP [cytosol] + Lauroyl-CoA [cytosol]

12. fatty-acid-CoA ligase (tetradecanoate transport via vectoral Co-A coupling), EC 6.2.1.3
   ATP [cytosol] + CoA [cytosol] + H+ [extracellular space] + Myristic acid [extracellular space] -> PPi [cytosol] + 2 H+ [cytosol] + AMP [cytosol] + Myristoyl-CoA [cytosol]

13. fatty-acid-CoA ligase (tetradecenoate transport via vectoral Co-A coupling), EC 6.2.1.3
   ATP [cytosol] + CoA [cytosol] + H+ [extracellular space] + tetradecenoate [extracellular space] -> PPi [cytosol] + H+ [cytosol] + AMP [cytosol] + Tetradecenoyl-CoA [cytosol]

14. fatty-acid-CoA ligase (hexadecanoate transport via vectoral Co-A coupling), EC 6.2.1.3
   ATP [cytosol] + CoA [cytosol] + H+ [extracellular space] + Palmitate [extracellular space] -> PPi [cytosol] + 2 H+ [cytosol] + AMP [cytosol] + Palmitoyl-CoA [cytosol]

15. fatty-acid-CoA ligase (hexadecenoate transport via vectoral Co-A coupling), EC 6.2.1.3
   ATP [cytosol] + CoA [cytosol] + H+ [extracellular space] + hexadecenoate [extracellular space] -> PPi [cytosol] + H+ [cytosol] + AMP [cytosol] + Hexadecenoyl-CoA [cytosol]

16. fatty-acid-CoA ligase (octadecanoate transport via vectoral Co-A coupling), EC 6.2.1.3
   ATP [cytosol] + CoA [cytosol] + H+ [extracellular space] + ocdca [extracellular space] -> PPi [cytosol] + 2 H+ [cytosol] + AMP [cytosol] + strcoa [cytosol]

17. fatty-acid-CoA ligase (octadecenoate transport via vectoral Co-A coupling), EC 6.2.1.3
   ATP [cytosol] + CoA [cytosol] + H+ [extracellular space] + octadecenoate [extracellular space] -> PPi [cytosol] + H+ [cytosol] + AMP [cytosol] + Octadecenoyl-CoA [cytosol]

18. fatty-acid-CoA ligase (hexanoate transport via vectoral Co-A coupling), EC 6.2.1.3
   ATP [cytosol] + CoA [cytosol] + H+ [extracellular space] + Hexanoate [extracellular space] -> PPi [cytosol] + 2 H+ [cytosol] + AMP [cytosol] + Hexanoyl-CoA [cytosol]

19. fatty-acid-CoA ligase (octanoate transport via vectoral Co-A coupling), EC 6.2.1.3
   ATP [cytosol] + CoA [cytosol] + H+ [extracellular space] + octanoate [extracellular space] -> PPi [cytosol] + 2 H+ [cytosol] + AMP [cytosol] + Octanoyl-CoA [cytosol]

20. octanoyl-CoA ligase, EC 6.2.1.3
   ATP + CoA + octanoate -> PPi + H+ + AMP + Octanoyl-CoA  (cytosol)

21. fatty-acid--CoA ligase (octadecynoate), EC 6.2.1.3
   ATP + CoA + octadecynoate -> PPi + AMP + Octadecynoyl-CoA  (cytosol)

22. acyl-coenzyme A ligase, EC 6.2.1.3
   ATP + CoA + ocdca -> PPi + H+ + AMP + strcoa  (cytosol)

23. acyl-coenzyme A ligase, EC 6.2.1.3
   ATP + CoA + ddca -> PPi + H+ + AMP + Lauroyl-CoA  (cytosol)

24. fatty-acid--CoA ligase (decanoate), peroxisomal, EC 6.2.1.3
   ATP + CoA + Decanoate -> PPi + H+ + AMP + Decanoyl-CoA  (cytosol)

25. fatty-acid--CoA ligase (Iso-C16:1), EC 6.2.1.3
   ATP + CoA + Fatty acid (Iso-C16:1) <-> PPi + H+ + AMP + Iso-C16:1 CoA  (cytosol)

26. fatty-acid--CoA ligase (anteiso-C17:1), EC 6.2.1.3
   ATP + CoA + Fatty acid (Anteiso-C17:1) <-> PPi + H+ + AMP + Anteiso-C17:1 CoA  (cytosol)

27. fatty-acid--CoA ligase (Iso-C17:1), EC 6.2.1.3
   ATP + CoA + Fatty acid (Iso-C17:1) <-> PPi + H+ + AMP + Iso-C17:1 CoA  (cytosol)

28. fatty-acid--CoA ligase (Iso-C14:0), EC 6.2.1.3
   ATP + CoA + fa1 -> PPi + AMP + Iso-C14:0 CoA  (cytosol)

29. fatty-acid--CoA ligase (anteiso-C15:0), EC 6.2.1.3
   ATP + CoA + fa4 -> PPi + AMP + Anteiso-C15:0 CoA  (cytosol)

30. fatty-acid--CoA ligase (Iso-C15:0), EC 6.2.1.3
   ATP + CoA + fa3 -> PPi + AMP + Iso-C15:0 CoA  (cytosol)

31. fatty-acid--CoA ligase (Iso-C16:0), EC 6.2.1.3
   ATP + CoA + fa6 -> PPi + AMP + Iso-C16:0 CoA  (cytosol)

32. fatty-acid--CoA ligase (Iso-C17:0), EC 6.2.1.3
   ATP + CoA + fa11 -> PPi + AMP + Iso-C17:0 CoA  (cytosol)

33. acyl coa transferase (c18:1(c9)), EC 6.2.1.3
   ATP + CoA + Oleate -> PPi + H+ + AMP + cis-octadec-9-enoyl-coa  (cytosol)